Phenylalanine, tyrosine and tryptophan biosynthesis in Bifidobacteriaceae bacterium NR016
Subsystem of 2026093.4 (emmamglass/bacterialvaginosis_interactions), a genome-scale metabolic model of Bifidobacteriaceae bacterium NR016. It holds 16 reactions and 14 genes.
The model file names no subsystems; reactions are grouped by the subsystem or pathway that their identifiers have in BiGG, VMH, KEGG or MetaCyc, so a group may be only a fragment of its pathway.
Identifiers like gva:HMPREF0424_0911 are KEGG genes, often of other species, which seem to stand in for this genome's matching genes.

- Shikimate + NADP ⇌ 3-Dehydroshikimate + NADPH + H+ in the cytosol. Shikimate 5-Dehydrogenase (EC 1.1.1.25, 1.1.1.282), encoded by gva:HMPREF0424_0911 or ptp:RCA23_c30470.
- 5-Dehydroquinate ⇌ H2O + 3-Dehydroshikimate in the cytosol. 3-DEHYDROQUINATE-DEHYDRATASE-RXN (EC 4.2.1.10), encoded by gva:HMPREF0424_0381.
- Pretyrosine + H+ → CO2 + L-Phenylalanine + H2O in the cytosol. L-Arogenate hydro-lyase (decarboxylating) (EC 4.2.1.51, 4.2.1.91), encoded by vfi:VF_1270 or gva:HMPREF0424_0482 or bbay:A4V04_08065.
- ATP + Shikimate ⇌ 3-phosphoshikimate + ADP + H+ in the cytosol. ATP:shikimate 3-phosphotransferase (EC 2.7.1.71), encoded by gva:HMPREF0424_0380.
- Phosphoenolpyruvate + 3-phosphoshikimate → Phosphate + 5-O--1-Carboxyvinyl-3-phosphoshikimate in the cytosol. 3-Phosphoshikimate 1-Carboxyvinyltransferase (EC 2.5.1.19), encoded by gva:HMPREF0424_0622.
- 5-O--1-Carboxyvinyl-3-phosphoshikimate → Phosphate + Chorismate in the cytosol. Chorismate Synthase (EC 4.2.3.5), encoded by gva:HMPREF0424_0379.
- Chorismate → Prephenate in the cytosol. Chorismate Mutase (EC 5.4.99.5), encoded by gva:HMPREF0424_0482 or gva:HMPREF0424_0113.
- Prephenate + H+ → Phenylpyruvate + H2O + CO2 in the cytosol. Prephenate Dehydratase (EC 4.2.1.51, 4.2.1.91), encoded by vfi:VF_1270 or gva:HMPREF0424_0482 or bbay:A4V04_08065.
- NAD + Prephenate → NADH + CO2 + p-hydroxyphenylpyruvate in the cytosol. Prephenate Dehydrogenase (EC 1.3.1.12), encoded by gva:HMPREF0424_0483.
- H2O + Phosphoenolpyruvate + D-Erythrose4-phosphate → Phosphate + DAHP in the cytosol. Dahpsyn-Rxn.N (EC 2.5.1.54, 4.1.2.15), encoded by gva:HMPREF0424_0218.
- DAHP → 5-Dehydroquinate + Phosphate in the cytosol. 3-Dehydroquinate-Synthase-Rxn.D (EC 4.2.3.4), encoded by gva:HMPREF0424_0380.
- Anthranilate + PRPP → N-5-phosphoribosyl-anthranilate + PPi + H+ in the cytosol. ANPRT (EC 2.4.2.18), encoded by daa:AKL17_1428.
- N-5-phosphoribosyl-anthranilate ⇌ 1-(2-carboxyphenylamino)-1-deoxyribulose 5-phosphate in the cytosol. N-(5-Phospho-beta-D-ribosyl)anthranilate ketol-isomerase (EC 5.3.1.24), no gene assigned.
- 1-(2-carboxyphenylamino)-1-deoxyribulose 5-phosphate + H+ → H2O + CO2 + Indoleglycerol phosphate in the cytosol. 1-(2-Carboxyphenylamino)-1-Deoxy-D-Ribulose-5-Phosphate Carboxy-Lyase(Cyclizing) (EC 4.1.1.48), no gene assigned.
- Indoleglycerol phosphate ⇌ indol + Glyceraldehyde3-phosphate in the cytosol. (1S,2R)-1-C-(Indol-3-Yl)Glycerol 3-Phosphate D-Glyceraldehyde-3-Phosphate-Lyase (EC 4.1.2.8, 4.2.1.20), encoded by gva:HMPREF0424_1349.
- L-Serine + indol → L-Tryptophan + H2O in the cytosol. L-Serine hydro-lyase (adding indoleglycerol-phosphate) (EC 4.2.1.122, 4.2.1.20), encoded by gva:HMPREF0424_1349.

Genes: gva:HMPREF0424_0911, ptp:RCA23_c30470, vfi:VF_1270, gva:HMPREF0424_0482, bbay:A4V04_08065, gva:HMPREF0424_0380, gva:HMPREF0424_0218, gva:HMPREF0424_0113, gva:HMPREF0424_0379, gva:HMPREF0424_0381, daa:AKL17_1428, gva:HMPREF0424_1349, gva:HMPREF0424_0622, gva:HMPREF0424_0483